fatty acid salvage in an organism or community that the file does not name
Subsystem of Unified Creole Potato Metabolic Model (oquinterol/GEMs-Phureja-Creole), a genome-scale metabolic model of an organism or community that the file does not name. It holds 3 reactions and 16 genes.
The model file names no subsystems; reactions are grouped by the subsystem or pathway that their identifiers have in BiGG, VMH, KEGG or MetaCyc, so a group may be only a fragment of its pathway.

reaction | equation | compartment | EC | gene rule | PMID
fatty-acid--CoA ligase (decanoate), peroxisomal | ATP + CoA + Decanoate <=> PPi + AMP + H+ + Decanoyl-CoA | d0 | 6.2.1.3 | g116406.t1 or g117224.t1 or g118368.t1 or g120520.t1 or g121339.t1 or g121341.t1 or g138557.t1 or g158378.t1 or g158379.t1 or AAE15 or LACS9 or g202757.t1 or g204200.t1 or g21156.t1 or LACS7 or LACS2 | -
fatty-acid--CoA ligase (decanoate), peroxisomal | ATP + CoA + Decanoate <=> PPi + AMP + H+ + Decanoyl-CoA | r0 | 6.2.1.3 | g116406.t1 or g117224.t1 or g118368.t1 or g120520.t1 or g121339.t1 or g121341.t1 or g138557.t1 or g158378.t1 or g158379.t1 or AAE15 or LACS9 or g202757.t1 or g204200.t1 or g21156.t1 or LACS7 or LACS2 | -
fatty-acid--CoA ligase (decanoate), peroxisomal | ATP + CoA + Decanoate <=> PPi + AMP + H+ + Decanoyl-CoA | compartment x0 | 6.2.1.3 | g116406.t1 or g117224.t1 or g118368.t1 or g120520.t1 or g121339.t1 or g121341.t1 or g138557.t1 or g158378.t1 or g158379.t1 or AAE15 or LACS9 or g202757.t1 or g204200.t1 or g21156.t1 or LACS7 or LACS2 | -

Genes: g116406.t1, g117224.t1, g118368.t1, g120520.t1, g121339.t1, g121341.t1, g138557.t1, g158378.t1, g158379.t1, AAE15, LACS9, g202757.t1, g204200.t1, g21156.t1, LACS7, LACS2